# Cardiolipin Biosynthesis CL(i-12:0/i-12:0/a-13:0/a-13:0) (SMP0051081, PW051989)

Organism: Homo sapiens
Category: Disease

## Summary
Cardiolipin (CL) is an important component of the inner mitochondrial membrane where it constitutes about 20% of the total lipid composition. It is essential for the optimal function of numerous enzymes that are involved in mitochondrial energy metabolism. (Wikipedia) Cardiolipin biosynthesis occurs mainly in the mitochondria, but there also exists an alternative synthesis route for CDP-diacylglycerol that takes place in the endoplasmic reticulum. This second route may supplement this pathway. All membrane-localized enzymes are coloured dark green in the image. First, dihydroxyacetone phosphate (or glycerone phosphate) from glycolysis is used by the cytosolic enzyme glycerol-3-phosphate dehydrogenase [NAD(+)] to synthesize sn-glycerol 3-phosphate. Second, the mitochondrial outer membrane enzyme glycerol-3-phosphate acyltransferase esterifies an acyl-group to the sn-1 position of sn-glycerol 3-phosphate to form 1-acyl-sn-glycerol 3-phosphate (lysophosphatidic acid or LPA). Third, the enzyme 1-acyl-sn-glycerol-3-phosphate acyltransferase converts LPA into phosphatidic acid (PA or 1,2-diacyl-sn-glycerol 3-phosphate) by esterifying an acyl-group to the sn-2 position of the glycerol backbone. PA is then transferred to the inner mitochondrial membrane to continue cardiolipin synthesis. Fourth, magnesium-dependent phosphatidate cytidylyltransferase catalyzes the conversion of PA into CDP-diacylglycerol. Fifth, CDP-diacylglycerol--glycerol-3-phosphate 3-phosphatidyltransferase synthesizes phosphatidylglycerophosphate (PGP). Sixth, phosphatidylglycerophosphatase and protein-tyrosine phosphatase dephosphorylates PGP to form phosphatidylglycerol (PG). Last, cardiolipin synthase catalyzes the synthesis of cardiolipin by transferring a phosphatidyl group from a second CDP-diacylglycerol to PG. It requires a divalent metal cation cofactor. Newly synthesized cardiolipins undergo remodeling, a process carried out by the enzyme tafazzin. A mutated tafazzin gene disrupts this post-synthetic remodeling and causes Barth syndrome (BTHS), an X-linked human disease (PMID: 16973164). BTHS patients seem to lack acyl specificity and consequently, many potential cardiolipin species can exist (PMID: 16226238).

## Proteins
Phosphatidate cytidylyltransferase 2 (CDS2, O95674); Cardiolipin synthase (CRLS1, Q9UJA2); CDP-diacylglycerol--glycerol-3-phosphate 3-phosphatidyltransferase, mitochondrial (PGS1, Q32NB8); Glycerol-3-phosphate acyltransferase 1, mitochondrial (GPAM, Q9HCL2); Glycerol-3-phosphate dehydrogenase [NAD(+)], cytoplasmic (GPD1, P21695); Phosphatidylglycerophosphatase and protein-tyrosine phosphatase 1 (PTPMT1, Q8WUK0); 1-acyl-sn-glycerol-3-phosphate acyltransferase epsilon (AGPAT5, Q9NUQ2)

## Metabolites
CDP-DG(a-13:0/a-13:0); CDP-DG(i-12:0/i-12:0); CL(i-12:0/i-12:0/a-13:0/a-13:0); Coenzyme A; Cytidine monophosphate; Cytidine triphosphate; Dihydroxyacetone phosphate; Glycerol 3-phosphate; Hydrogen Ion; Isododecanoyl-CoA; LPA(i-12:0/0:0); NAD; NADH; PA(i-12:0/i-12:0); PG(i-12:0/i-12:0); PGP(i-12:0/i-12:0); Phosphate; Pyrophosphate; Water

## Reactions and transport
1. NADH + Dihydroxyacetone phosphate + Hydrogen Ion => NAD + Glycerol 3-phosphate; catalysed by Glycerol-3-phosphate dehydrogenase [NAD(+)], cytoplasmic (GPD1)
2. Isododecanoyl-CoA + Glycerol 3-phosphate => Coenzyme A + LPA(i-12:0/0:0); catalysed by Glycerol-3-phosphate acyltransferase 1, mitochondrial (GPAM)
3. LPA(i-12:0/0:0) + Isododecanoyl-CoA => Coenzyme A + PA(i-12:0/i-12:0); catalysed by 1-acyl-sn-glycerol-3-phosphate acyltransferase epsilon (AGPAT5)
4. PA(i-12:0/i-12:0) + Cytidine triphosphate => Pyrophosphate + CDP-DG(i-12:0/i-12:0); catalysed by Phosphatidate cytidylyltransferase 2 (CDS2); EC 2.7.7.41
5. CDP-DG(i-12:0/i-12:0) + Glycerol 3-phosphate => Cytidine monophosphate + PGP(i-12:0/i-12:0); catalysed by CDP-diacylglycerol--glycerol-3-phosphate 3-phosphatidyltransferase, mitochondrial (PGS1); EC 2.7.8.5
6. Water + PGP(i-12:0/i-12:0) => PG(i-12:0/i-12:0) + Phosphate; catalysed by Phosphatidylglycerophosphatase and protein-tyrosine phosphatase 1 (PTPMT1)
7. PG(i-12:0/i-12:0) + CDP-DG(a-13:0/a-13:0) => Cytidine monophosphate + CL(i-12:0/i-12:0/a-13:0/a-13:0); catalysed by Cardiolipin synthase (CRLS1)

## Linked pathways
Glycolysis via Dihydroxyacetone phosphate

## References
PMID 16678169, PMID 21173190, PMID 22409430, PMID 18238778, PMID 16460752, PMID 24549054, PMID 7772607, PMID 14702039, PMID 17974005